Organism: Homo sapiens
Category: Metabolic

Summary:
A triglyceride (TG, triacylglycerol, TAG, or triacylglyceride) is an ester derived from glycerol and three fatty acids. Triglycerides are the main constituents of body fat in humans and other animals, as well as vegetable fat. They are also present in the blood to enable the bidirectional transference of adipose fat and blood glucose from the liver, and are a major component of human skin oils. (Wikipedia) De novo biosynthesis of triglycerides is also known as the phosphatidic acid pathway, and it is mainly associated with the liver and adipose tissue. All membrane-localized enzymes are coloured dark green in the image. First, dihydroxyacetone phosphate (or glycerone phosphate) from glycolysis is used by the cytosolic enzyme glycerol-3-phosphate dehydrogenase [NAD(+)] to synthesize sn-glycerol 3-phosphate. Second, the mitochondrial outer membrane enzyme glycerol-3-phosphate acyltransferase esterifies an acyl-group to the sn-1 position of sn-glycerol 3-phosphate to form 1-acyl-sn-glycerol 3-phosphate (lysophosphatidic acid or LPA). The next three steps are localized to the endoplasmic reticulum membrane. The enzyme 1-acyl-sn-glycerol-3-phosphate acyltransferase converts LPA into phosphatidic acid (1,2-diacyl-sn-glycerol 3-phosphate) by esterifying an acyl-group to the sn-2 position of the glycerol backbone. Next, magnesium-dependent phosphatidate phosphatase catalyzes the conversion of phosphatidic acid into diacylglycerol. Last, the enzyme diacylglycerol O-acyltransferase synthesizes triacylglycerol from diacylglycerol and a fatty acyl-CoA.

Steps:
1. NADH + Dihydroxyacetone phosphate + Hydrogen Ion => NAD + Glycerol 3-phosphate; enzyme: Glycerol-3-phosphate dehydrogenase [NAD(+)], cytoplasmic (GPD1)
2. Anteisoheneicosanoyl-CoA + Glycerol 3-phosphate => Coenzyme A + LPA(a-21:0/0:0); enzyme: Glycerol-3-phosphate acyltransferase 1, mitochondrial (GPAM)
3. Stearoyl-CoA + LPA(a-21:0/0:0) => Coenzyme A + PA(a-21:0/18:0); enzyme: 1-acyl-sn-glycerol-3-phosphate acyltransferase alpha (AGPAT1)
4. Water + PA(a-21:0/18:0) => DG(a-21:0/18:0/0:0) + Phosphate; enzyme: Phosphatidate phosphatase LPIN1 (LPIN1)
5. DG(a-21:0/18:0/0:0) + Isoheptadecanoyl-CoA => Coenzyme A + TG(a-21:0/18:0/i-17:0); enzyme: Diacylglycerol O-acyltransferase 1 (DGAT1)

Linked pathways:
Glycolysis via Dihydroxyacetone phosphate

Proteins:
Glycerol-3-phosphate acyltransferase 1, mitochondrial (GPAM, Q9HCL2); Glycerol-3-phosphate dehydrogenase [NAD(+)], cytoplasmic (GPD1, P21695); 1-acyl-sn-glycerol-3-phosphate acyltransferase alpha (AGPAT1, Q99943); Diacylglycerol O-acyltransferase 1 (DGAT1, O75907); Phosphatidate phosphatase LPIN1 (LPIN1, Q14693)

Metabolites:
Anteisoheneicosanoyl-CoA; Coenzyme A; DG(a-21:0/18:0/0:0); Dihydroxyacetone phosphate; Glycerol 3-phosphate; Hydrogen Ion; Isoheptadecanoyl-CoA; LPA(a-21:0/0:0); NAD; NADH; PA(a-21:0/18:0); Phosphate; Stearoyl-CoA; TG(a-21:0/18:0/i-17:0); Water

References:
PMID 18238778, PMID 21873652, PMID 16214399, PMID 8944226, PMID 24549054, PMID 7772607, PMID 14702039, PMID 17974005

Pathway: De Novo Triacylglycerol Biosynthesis TG(a-21:0/18:0/i-17:0) (SMP0038090, PW038994)